One subsystem of 2775506928_genes (wtscott31/megasphaera-mjr8396c-gem), a genome-scale metabolic model of an organism or community that the file does not name: 44 reactions and 7 genes.

- H2O + NADP + 2,5-Dioxopentanoate ⇌ 2 H+ + NADPH + 2-Oxoglutarate in the cytosol. 2,5-dioxopentanoate:NADP+ 5-oxidoreductase (EC 1.2.1.3), encoded by 2776383028 or 2776383276. KEGG R00264; MetaNetX MNXR106443.
- NAD + Ethanol ⇌ H+ + NADH + Acetaldehyde in the cytosol. Ethanol:NAD+ oxidoreductase (EC 1.1.1.1), encoded by 2776383206. KEGG R00754; MetaNetX MNXR95725.
- H2O + NAD + Acetaldehyde → 2 H+ + NADH + Acetate in the cytosol. Acetaldehyde:NAD+ oxidoreductase (EC 1.2.1.3), encoded by 2776383028 or 2776383276. KEGG R00710; MetaNetX MNXR95749.
- ATP + CoA + Acetate → PPi + H+ + AMP + Acetyl-CoA in the cytosol. Acetate:CoA ligase (AMP-forming) (EC 6.2.1.1), no gene assigned. KEGG R00235; MetaNetX MNXR95413.
- ATP + Acetate → PPi + Acetyl adenylate in the cytosol. ATP:acetate adenylyltransferase (EC 6.2.1.1), no gene assigned. KEGG R00316; MetaNetX MNXR105307.
- CoA + Acetyl adenylate → H+ + AMP + Acetyl-CoA in the cytosol. acetyl adenylate:CoA acetyltransferase (EC 6.2.1.1), no gene assigned. KEGG R00236; MetaNetX MNXR105304.
- 2 H+ + NADH + beta-Alanine ⇌ H2O + NAD + 3-Aminopropanal in the cytosol. 3-aminopropanal:NAD+ oxidoreductase (EC 1.2.1.3), encoded by 2776383028 or 2776383276. KEGG R00904; MetaNetX MNXR95748.
- NAD + Glycerol ⇌ H+ + NADH + D-Glyceraldehyde in the cytosol. Glycerol:NAD+ oxidoreductase (EC 1.1.1.21), encoded by 2776381394 or 2776381395 or 2776382137 or 2776383206 or 2776383433. KEGG R01036; MetaNetX MNXR95709.
- H2O + NAD + D-Glyceraldehyde → 2 H+ + NADH + Glycerate in the cytosol. D-Glyceraldehyde:NAD+ oxidoreductase (EC 1.2.1.3), encoded by 2776383028 or 2776383276. KEGG R01752; MetaNetX MNXR100310.
- H2O + NADP + 4-Aminobutanal → 2 H+ + NADPH + GABA in the cytosol. 4-Aminobutyraldehyde:NAD+ oxidoreductase (EC 1.2.1.3), encoded by 2776383028 or 2776383276. KEGG R01986; MetaNetX MNXR94991.
- NAD + Retinol ⇌ H+ + NADH + Retinal in the cytosol. Retinol:NAD+ oxidoreductase (EC 1.1.1.1), encoded by 2776383206. KEGG R02124; MetaNetX MNXR103439.
- NADH + Mevaldate → NAD + Mevalonic acid in the cytosol. (R)-Mevalonate:NAD+ oxidoreductase (EC 1.1.1.1), encoded by 2776383206. KEGG R02246; MetaNetX MNXR107403.
- H+ + NADH + Propanal ⇌ NAD + Optal in the cytosol. Propane-1,3-diol:NAD+ 1-oxidoreductase (EC 1.1.1.1), encoded by 2776383206. KEGG R02377; MetaNetX MNXR95727.
- H2O + NAD + 4-Aminobutanal → 2 H+ + NADH + GABA in the cytosol. 4-aminobutanal:NAD+ 1-oxidoreductase (EC 1.2.1.3), encoded by 2776383028 or 2776383276. KEGG R02549; MetaNetX MNXR95191.
- NAD + 2-phenylethanol ⇌ H+ + NADH + alpha-Tolualdehyde in the cytosol. Phenylethylalcohol:NAD+ oxidoreductase (EC 1.1.1.1), encoded by 2776383206. KEGG R02611; MetaNetX MNXR95722.
- H2O + NAD + Indoleacetaldehyde ⇌ 2 H+ + NADH + Indoleacetate in the cytosol. Indole-3-acetaldehyde:NAD+ oxidoreductase (EC 1.2.1.3), encoded by 2776383028 or 2776383276. KEGG R02678; MetaNetX MNXR95744.
- H2O + NAD + 2-Propyn-1-al ⇌ 2 H+ + NADH + Propynoate in the cytosol. 2-Propyn-1-al:NAD+ oxidoreductase (EC 1.2.1.3), encoded by 2776383028 or 2776383276. KEGG R02940; MetaNetX MNXR107839.
- 2 H2O + NAD + Glucurone → 3 H+ + NADH + D-Glucarate in the cytosol. D-Glucuronolactone:NAD+ oxidoreductase (EC 1.2.1.3), encoded by 2776383028 or 2776383276. KEGG R02957; MetaNetX MNXR95753.
- H2O + NAD + 4-Trimethylammoniobutanal ⇌ 2 H+ + NADH + gamma-butyrobetaine in the cytosol. 4-Trimethylammoniobutanal:NAD+ 1-oxidoreductase (EC 1.2.1.3), encoded by 2776383028 or 2776383276. KEGG R03283; MetaNetX MNXR108074.
- H2O + NAD + Protocatechuatealdehyde ⇌ 2 H+ + NADH + Homoprotocatechuate in the cytosol. 3,4-Dihydroxyphenylacetaldehyde:NAD+ oxidoreductase (EC 1.2.1.3), encoded by 2776383028 or 2776383276. KEGG R03300; MetaNetX MNXR94831.
- H2O + NAD + 3-Oxo-2-methylpropanoate ⇌ 2 H+ + NADH + Methylmalonate in the cytosol. (S)-Methylmalonate semialdehyde:NAD+ oxidoreductase (EC 1.2.1.3), encoded by 2776383028 or 2776383276.
- H2O + NAD + Imidazole acetaldehyde ⇌ 2 H+ + NADH + 4-Imidazoleacetate in the cytosol. Imidazole acetaldehyde:NAD+ oxidoreductase (EC 1.2.1.3), encoded by 2776383028 or 2776383276. KEGG R04065; MetaNetX MNXR95745.
- NAD + Tyrosol ⇌ H+ + NADH + 4-Hydroxyphenylacetaldehyde in the cytosol. 4-Hydroxyphenylethanol:NAD+ oxidoreductase (EC 1.1.1.1), encoded by 2776383206. KEGG R04304; MetaNetX MNXR108795.
- NAD + 5beta-Cholestane-3alpha,7alpha,26-triol ⇌ H+ + NADH + 3alpha,7alpha-Dihydroxy-5beta-cholestan-26-al in the cytosol. rxn03282 (EC 1.1.1.1), encoded by 2776383206. KEGG R04805; MetaNetX MNXR109129.
- H2O + NAD + 3alpha,7alpha-Dihydroxy-5beta-cholestan-26-al ⇌ 2 H+ + NADH + 3alpha,7alpha-Dihydroxy-5beta-cholestanate in the cytosol. 3alpha,7alpha-Dihydroxy-5beta-cholestan-26-al:NAD+ oxidoreductase (EC 1.2.1.3), encoded by 2776383028 or 2776383276. KEGG R04506; MetaNetX MNXR108934.
- NAD + 3,4-Dihydroxyphenylethyleneglycol ⇌ H+ + NADH + 3,4-Dihydroxymandelaldehyde in the cytosol. 3,4-Dihydroxyphenylethyleneglycol:NAD+ oxidoreductase (EC 1.1.1.1), encoded by 2776383206. KEGG R04880; MetaNetX MNXR94833.
- H2O + NAD + 3,4-Dihydroxymandelaldehyde ⇌ 2 H+ + NADH + Dihydroxymandelic acid in the cytosol. 3,4-Dihydroxymandelaldehyde:NAD+ oxidoreductase (EC 1.2.1.3), encoded by 2776383028 or 2776383276. KEGG R04882; MetaNetX MNXR109188.
- H2O + NAD + 3-Methoxy-4-hydroxyphenylglycolaldehyde ⇌ 2 H+ + NADH + Vanillylmandelic acid in the cytosol. 3-Methoxy-4-hydroxyphenylglycolaldehyde:NAD+ oxidoreductase (EC 1.2.1.3), encoded by 2776383028 or 2776383276. KEGG R04891; MetaNetX MNXR109196.
- H2O + NAD + 5-Hydroxyindoleacetaldehyde ⇌ 2 H+ + NADH + 5-Hydroxyindoleacetate in the cytosol. 5-Hydroxyindoleacetaldehyde:NAD+ oxidoreductase (EC 1.2.1.3), encoded by 2776383028 or 2776383276. KEGG R04903; MetaNetX MNXR109205.
- H2O + NAD + N4-Acetylaminobutanal ⇌ 2 H+ + NADH + 4-Acetamidobutanoate in the cytosol. N4-Acetylaminobutanal:NAD+ oxidoreductase (EC 1.2.1.3), encoded by 2776383028 or 2776383276. KEGG R05050; MetaNetX MNXR101805.
- H2O + NAD + 2-Chloroethanal ⇌ 2 H+ + NADH + Chloroacetic acid in the cytosol. Chloroacetaldehyde:NAD+ oxidoreductase (EC 1.2.1.3), encoded by 2776383028 or 2776383276. KEGG R05286; MetaNetX MNXR109457.
- NAD + Isoamyl alcohol ⇌ H+ + NADH + 3-Methylbutanal in the cytosol. 3-Methylbutanol:NAD(P) oxidoreductase (EC 1.1.1.1), encoded by 2776383206. MetaNetX MNXR95720.
- H2O + NAD + Perillaldehyde ⇌ 2 H+ + NADH + Perillic acid in the cytosol. Aldehyde:NAD+ oxidoreductase (EC 1.2.1.3), encoded by 2776383028 or 2776383276. KEGG R06366; MetaNetX MNXR110183.
- NAD + 1-Naphthalenemethanol ⇌ H+ + NADH + 1-Naphthaldehyde in the cytosol. 1-hydroxymethylnaphthalene:NAD+ oxidoreductase (EC 1.1.1.1), encoded by 2776383206. KEGG R06917; MetaNetX MNXR110642.
- NAD + (2-Naphthyl)methanol ⇌ H+ + NADH + 2-Naphthaldehyde in the cytosol. (2-naphthyl)methanol:NAD+ oxidoreductase (EC 1.1.1.1), encoded by 2776383206. KEGG R06927; MetaNetX MNXR110652.
- H+ + NADH + Chloral hydrate → H2O + NAD + Trichloroethanol in the cytosol. Trichloroethanol:NAD+ oxidoreductase (EC 1.1.1.1), encoded by 2776383206. KEGG R07105; MetaNetX MNXR110813.
- H2O + NAD + octanal ⇌ 2 H+ + NADH + octanoate in the cytosol. 1-octanal dehydrogenase (NAD+) (EC 1.2.1.3), encoded by 2776383028 or 2776383276. MetaNetX MNXR95760.
- H2O + NAD + 1-Octanal ⇌ 2 H+ + NADH + octanoate in the cytosol. fatty aldehyde dehydrogenase (EC 1.2.1.3), encoded by 2776383028 or 2776383276.
- H+ + NADH + Aldophosphamide ⇌ NAD + Alcophosphamide in the cytosol. alcophosphamide:NAD+ oxidoreductase (EC 1.1.1.1), encoded by 2776383206. KEGG R08281; MetaNetX MNXR111836.
- NAD + 2-Phenyl-1,3-propanediol monocarbamate ⇌ H+ + NADH + 3-Carbamoyl-2-phenylpropionaldehyde in the cytosol. 2-phenyl-1,3-propanediol monocarbamate:NAD+ oxidoreductase (EC 1.1.1.1), encoded by 2776383206. KEGG R08306; MetaNetX MNXR111858.
- NAD + 4-Hydroxy-5-phenyltetrahydro-1,3-oxazin-2-one ⇌ H+ + NADH + 5-Phenyl-1,3-oxazinane-2,4-dione in the cytosol. 4-hydroxy-5-phenyltetrahydro-1,3-oxazin-2-one:NAD+ oxidoreductase (EC 1.1.1.1), encoded by 2776383206. KEGG R08310; MetaNetX MNXR111862.
- NAD + trans-3-Chloro-2-propene-1-ol ⇌ H+ + NADH + 3-Chloroallyl aldehyde in the cytosol. trans-3-Chloro-2-propene-1-ol:NAD+ oxidoreductase (EC 1.1.1.1), encoded by 2776383206. KEGG R05233; MetaNetX MNXR109409.
- NAD + cis-3-Chloro-2-propene-1-ol ⇌ H+ + NADH + cis-3-Chloroallyl aldehyde in the cytosol. cis-3-Chloro-2-propene-1-ol:NAD+ oxidoreductase (EC 1.1.1.1), encoded by 2776383206. KEGG R05234; MetaNetX MNXR109410.
- H2O + NAD + 3-Butyn-1-al ⇌ 2 H+ + NADH + 3-Butynoate in the cytosol. 3-Butyn-1-al:NAD+ oxidoreductase (EC 1.2.1.3), encoded by 2776383028 or 2776383276.

Genes: 2776383028, 2776383276, 2776383206, 2776381394, 2776381395, 2776382137, 2776383433

Subsystem: ethanol degradation II